One subsystem of AGORA 1.03 Enterococcus saccharolyticus DSM8903, a genome-scale metabolic model of Enterococcus saccharolyticus DSM8903: 16 reactions and 18 genes.

reaction | equation | compartment | EC | gene rule | PMID
2-dehydro-3-deoxy-D-gluconate-6-phosphate | 2-Dehydro-3-deoxy-D-gluconate 6-phosphate <-> Glyceraldehyde 3-phosphate + pyruvate | cytosol | - | g.1031.peg.2507 and g.1031.peg.2507 | -
2-Deoxy-D-ribose-5-phosphate acetaldehyde-lyase | 2-deoxy-D-ribose 5-phosphate(2-) <-> acetaldehyde + Glyceraldehyde 3-phosphate | cytosol | - | g.1031.peg.1499 | -
Transaldolase | Glyceraldehyde 3-phosphate + Sedoheptulose 7-phosphate <-> D-Erythrose 4-phosphate + D-Fructose 6-phosphate | cytosol | 2.2.1.2 | g.1031.peg.1056 | -
Sedoheptulose 1,7-bisphosphate D-glyceraldehyde-3-phosphate-lyase | Sedoheptulose 1,7-bisphosphate <-> Dihydroxyacetone phosphate + D-Erythrose 4-phosphate | cytosol | 4.1.2, 4.1.2.13 | g.1031.peg.709 or g.1031.peg.2470 | -
Transketolase | D-Erythrose 4-phosphate + D-xylulose 5-phosphate(2-) <-> D-Fructose 6-phosphate + Glyceraldehyde 3-phosphate | cytosol | 2.2.1.1 | g.1031.peg.759 or g.1031.peg.87 | -
Transketolase | alpha-D-Ribose 5-phosphate + D-xylulose 5-phosphate(2-) <-> Glyceraldehyde 3-phosphate + Sedoheptulose 7-phosphate | cytosol | 2.2.1.1 | g.1031.peg.759 or g.1031.peg.87 | -
ATPSedoheptulose 7-phosphate 1-phosphotransferase | ATP + Sedoheptulose 7-phosphate -> ADP + H+ + Sedoheptulose 1,7-bisphosphate | cytosol | 2.7.1, 2.7.1.11 | g.1031.peg.1106 | -
Phosphopentomutase | alpha-D-Ribose 1-phosphate <-> alpha-D-Ribose 5-phosphate | cytosol | 5.4.2, 5.4.2.2, 5.4.2.7 | g.1031.peg.1194 or g.1031.peg.2673 or g.1031.peg.1882 | -
Phosphoribosylpyrophosphate Synthetase | ATP + alpha-D-Ribose 5-phosphate <-> AMP + H+ + 5-Phospho-alpha-D-ribose 1-diphosphate | cytosol | 2.7.6.1 | g.1031.peg.633 | -
Ribose-5-Phosphate Isomerase | alpha-D-Ribose 5-phosphate <-> D-ribulose 5-phosphate(2-) | cytosol | 5.3.1.6 | g.1031.peg.391 | -
Ribulose 5-Phosphate 3-Epimerase | D-ribulose 5-phosphate(2-) <-> D-xylulose 5-phosphate(2-) | cytosol | 5.1.3.1 | g.1031.peg.1896 | -
Ribokinase | ATP + D-ribose -> ADP + H+ + alpha-D-Ribose 5-phosphate | cytosol | 2.7.1.15 | - | -
D-Ribulokinase | ATP + D-ribulose -> ADP + H+ + D-ribulose 5-phosphate(2-) | cytosol | - | g.1031.peg.2879 | -
L-ribulokinase (L-ribulose) | ATP + L-Ribulose -> ADP + H+ + L-Ribulose 5-phosphate | cytosol | 2.7.1.16 | g.1031.peg.2879 | -
Xylulokinase | ATP + D-xylulose -> ADP + H+ + D-xylulose 5-phosphate(2-) | cytosol | 2.7.1.17 | (g.1031.peg.2134 or g.1031.peg.2420) or g.1031.peg.2530 | -
2-Deoxy-D-Ribose 1-Phosphate 1, 5-Phosphomutase Ec:5.4.2.7 | 2-Deoxy-D-ribose 1-phosphate <-> 2-deoxy-D-ribose 5-phosphate(2-) | cytosol | - | g.1031.peg.1194 or g.1031.peg.1882 | -

Genes: g.1031.peg.1499, g.1031.peg.2507, g.1031.peg.709, g.1031.peg.2470, g.1031.peg.1106, g.1031.peg.1194, g.1031.peg.2673, g.1031.peg.1882, g.1031.peg.633, g.1031.peg.2879, g.1031.peg.1896, g.1031.peg.391, g.1031.peg.1056, g.1031.peg.759, g.1031.peg.87, g.1031.peg.2134, g.1031.peg.2420, g.1031.peg.2530

Subsystem: Pentose phosphate pathway